AGORA 1.03 Streptococcus sanguinis SK36: Tryptophan metabolism
Organism: Streptococcus sanguinis SK36
12 reactions and 9 genes.

- 5-hydroxy-L-tryptophan + proton => carbon dioxide + serotonin(1+) in the cytosol. 5-Hydroxy-L-Tryptophan Decarboxy-Lyase (EC 4.1.1.28), encoded by g.1182.peg.466.
- 5-hydroxykynurenine + proton => 5-Hydroxykynurenamine + carbon dioxide in the cytosol. 5-Hydroxykynurenamine Decarboxy-Lyase (EC 4.1.1.28), encoded by g.1182.peg.466.
- chorismate + L-glutamine => anthranilate + L-glutamate(1-) + proton + pyruvate in the cytosol. anthranilate synthase (EC 4.1.3.27), encoded by 388919.8.peg.570 or 388919.8.peg.571.
- anthranilate + 5-Phospho-alpha-D-ribose 1-diphosphate => Diphosphate + N-(5-Phospho-D-ribosyl)anthranilate in the cytosol. anthranilate phosphoribosyltransferase (EC 2.4.2.18), encoded by 388919.8.peg.572.
- N-(5-Phospho-D-ribosyl)anthranilate <=> 1-(2-Carboxyphenylamino)-1-deoxy-D-ribulose 5-phosphate in the cytosol. phosphoribosylanthranilate isomerase (EC 5.3.1.24), encoded by 388919.8.peg.574.
- 1-(2-Carboxyphenylamino)-1-deoxy-D-ribulose 5-phosphate + proton => C-(3-Indolyl)-glycerol 3-phosphate + carbon dioxide + Water in the cytosol. indole-3-glycerol-phosphate synthase (EC 4.1.1.48), encoded by 388919.8.peg.573.
- C-(3-Indolyl)-glycerol 3-phosphate + L-serine => Glyceraldehyde 3-phosphate + Water + L-tryptophan in the cytosol. tryptophan synthase (indoleglycerol phosphate) (EC 4.2.1.20), encoded by 388919.8.peg.575 or 388919.8.peg.576.
- proton + L-tryptophan => carbon dioxide + tryptaminium in the cytosol. L-Tryptophan Decarboxy-Lyase (EC 4.1.1.28), encoded by g.1182.peg.466.
- 2-Oxoglutarate + L-tryptophan <=> L-glutamate(1-) + Indolepyruvate in the cytosol. tryptophan transaminase (EC 2.6.1.27), encoded by 388919.9.peg.1374.
- C-(3-Indolyl)-glycerol 3-phosphate => Glyceraldehyde 3-phosphate + Indole in the cytosol. tryptophan synthase (indoleglycerol phosphate) (EC 4.1.2.8, 4.2.1.20), encoded by 388919.8.peg.575 or 388919.8.peg.576.
- Indole + L-serine => Water + L-tryptophan in the cytosol. tryptophan synthase (indole) (EC 4.2.1.122, 4.2.1.20), encoded by 388919.8.peg.575 or 388919.8.peg.576.
- chorismate + Ammonium => anthranilate + Water + proton + pyruvate in the cytosol. anthranilate synthase 2 (EC 4.1.3.27), encoded by 388919.8.peg.570 or 388919.8.peg.571.

Genes: g.1182.peg.466, 388919.8.peg.572, 388919.8.peg.570, 388919.8.peg.571, 388919.8.peg.573, 388919.8.peg.574, 388919.8.peg.575, 388919.8.peg.576, 388919.9.peg.1374